AGORA2 Streptococcus parasanguinis F0405: CoA synthesis
Organism: Streptococcus parasanguinis F0405
9 reactions and 11 genes.

reaction | equation | compartment | EC | gene rule | PMID
2 dehydropantoate formaldehyde lyase 3 methyl 2 oxobutanoate forming | 2-Dehydropantoate <-> 3-methyl-2-oxobutanoate + formaldehyde | cytosol | - | HMPREF9626_RS02480 | -
acyl-carrier protein synthase | apoprotein + Coenzyme A -> acyl carrier protein + proton + adenosine 3,5-bismonophosphate(4-) | cytosol | 2.7.8.7 | HMPREF9626_RS09065 | -
2 dehydropantoate 2 reductase | 2-Dehydropantoate + proton + Nicotinamide adenine dinucleotide phosphate - reduced <-> Nicotinamide adenine dinucleotide phosphate + (R)-Pantoate | cytosol | 1.1.1.169 | HMPREF9626_RS08040 or WP_003004157.1 | -
Pantothenate Kinase | ATP + (R)-Pantothenate -> D-4-Phosphopantothenate + ADP + proton | cytosol | 2.7.1.33 | 905067.3.122_7.peg | -
(R)-4-Phosphopantothenate:L-Cysteine Ligase Ec:6.3.2.5 | D-4-Phosphopantothenate + CTP + L-cysteine -> N-((R)-4-Phosphopantothenoyl)-L-cysteine + CMP + proton + Diphosphate | cytosol | 6.3.2.5 | 905067.3.88.peg or 905067.3.89.peg | -
Phosphopantothenoylcysteine Decarboxylase | N-((R)-4-Phosphopantothenoyl)-L-cysteine + proton -> Carbon dioxide + Pantetheine 4-phosphate | cytosol | 4.1.1.36 | 905067.3.90.peg or 905067.3.91.peg | -
Phosphopantetheine Adenylyltransferase (Ec 2.7.7.3) | ATP + proton + Pantetheine 4-phosphate -> Dephospho-CoA + Diphosphate | cytosol | - | 905067.3.717_15.peg | -
Dephospho Coenzyme A Kinase | ATP + Dephospho-CoA -> ADP + Coenzyme A + proton | cytosol | 2.7.1.24 | 905067.3.1956_12.peg | -
ATP:Pantothenate 4-Phosphotransferase | ATP + pantetheine <-> ADP + proton + Pantetheine 4-phosphate | cytosol | 2.7.1.33 | 905067.3.122_7.peg | -

Genes: HMPREF9626_RS02480, HMPREF9626_RS09065, 905067.3.1956_12.peg, HMPREF9626_RS08040, WP_003004157.1, 905067.3.122_7.peg, 905067.3.90.peg, 905067.3.91.peg, 905067.3.717_15.peg, 905067.3.88.peg, 905067.3.89.peg